Microbial metabolism in diverse environments - Salmonella enterica subsp. enterica serovar Typhimurium LT2 (part 1 of 2)
KEGG pathway stm01120
Organism: Salmonella enterica subsp. enterica serovar Typhimurium LT2 (Prokaryotes > Bacteria > Enterobacteria > Salmonella)
Genes are placed on KEGG's reference pathway by orthology. The organism may not use every step.
Class: Pathway map

Pentose phosphate pathway (Pentose phosphate cycle) (module M00004, complete in this genome)
Step 1: beta-D-Glucose 6-phosphate <=> D-Glucono-1,5-lactone 6-phosphate. beta-D-Glucose 6-phosphate + NADP+ <=> D-Glucono-1,5-lactone 6-phosphate + NADPH + H+ (R02736, EC 1.1.1.363, 1.1.1.49). Catalysed by glucose-6-phosphate 1-dehydrogenase: zwf (STM1886). Alternatively: beta-D-Glucose 6-phosphate + NAD+ <=> D-Glucono-1,5-lactone 6-phosphate + NADH + H+ (R10907, EC 1.1.1.363). Catalysed by glucose-6-phosphate 1-dehydrogenase: zwf.
Step 2: D-Glucono-1,5-lactone 6-phosphate <=> 6-Phospho-D-gluconate. D-Glucono-1,5-lactone 6-phosphate + H2O <=> 6-Phospho-D-gluconate (R02035, EC 3.1.1.31). Catalysed by 6-phosphogluconolactonase: ybhE (STM0785).
Step 3: 6-Phospho-D-gluconate <=> D-Ribulose 5-phosphate. 6-Phospho-D-gluconate + NADP+ <=> D-Ribulose 5-phosphate + CO2 + NADPH + H+ (R01528, EC 1.1.1.44). Catalysed by 6-phosphogluconate dehydrogenase: gnd (STM2081). Alternatively: 6-Phospho-D-gluconate + NAD+ <=> D-Ribulose 5-phosphate + CO2 + NADH + H+ (R10221, EC 1.1.1.343). Catalysed by 6-phosphogluconate dehydrogenase: gnd.
Step 4: D-Ribulose 5-phosphate <=> D-Xylulose 5-phosphate (R01529, EC 5.1.3.1). Catalysed by ribulose-phosphate 3-epimerase: rpe (STM3483), STM4080.
Step 5: From the product of step 3: D-Ribulose 5-phosphate <=> D-Ribose 5-phosphate. D-Ribose 5-phosphate <=> D-Ribulose 5-phosphate (R01056, EC 5.3.1.6). Catalysed by ribose 5-phosphate isomerase A: rpiA (STM3063).
Step 6: D-Ribose 5-phosphate + D-Xylulose 5-phosphate <=> Sedoheptulose 7-phosphate + D-Glyceraldehyde 3-phosphate. Sedoheptulose 7-phosphate + D-Glyceraldehyde 3-phosphate <=> D-Ribose 5-phosphate + D-Xylulose 5-phosphate (R01641, EC 2.2.1.1). Catalysed by transketolase: STM2340, STM2341, tktB (STM2474), tktA (STM3076).
Step 7: Sedoheptulose 7-phosphate + D-Glyceraldehyde 3-phosphate <=> D-Erythrose 4-phosphate + D-Fructose 6-phosphate (R08575, EC 2.2.1.2). Catalysed by transaldolase: talB (STM0007), talA (STM2473).
Step 8: D-Erythrose 4-phosphate + D-Xylulose 5-phosphate <=> D-Fructose 6-phosphate + D-Glyceraldehyde 3-phosphate. D-Fructose 6-phosphate + D-Glyceraldehyde 3-phosphate <=> D-Erythrose 4-phosphate + D-Xylulose 5-phosphate (R01067, EC 2.2.1.1). Catalysed by transketolase: STM2340, STM2341, tktB, tktA.
Step 9: D-Fructose 6-phosphate <=> alpha-D-Glucose 6-phosphate. alpha-D-Glucose 6-phosphate <=> D-Fructose 6-phosphate (R13199, EC 5.3.1.9). Catalysed by glucose-6-phosphate isomerase: pgi (STM4221); glucose-6-phosphate isomerase, archaeal: STM2757.
Step 10: alpha-D-Glucose 6-phosphate <=> beta-D-Glucose 6-phosphate (R02739, EC 5.1.3.15, 5.3.1.9). Catalysed by glucose-6-phosphate 1-epimerase: yeaD (STM1289); glucose-6-phosphate isomerase: pgi; glucose-6-phosphate isomerase, archaeal: STM2757.

Lysine degradation, bacteria, L-lysine => succinate (module M00956, complete in this genome)
Step 1: L-Lysine <=> Cadaverine. L-Lysine <=> Cadaverine + CO2 (R00462, EC 4.1.1.18). Catalysed by lysine decarboxylase: ldcC (STM0234), cadA (STM2559).
Step 2: Cadaverine <=> 5-Aminopentanal. Cadaverine + 2-Oxoglutarate <=> 5-Aminopentanal + L-Glutamate (R12214, EC 2.6.1.82). Catalysed by putrescine aminotransferase: oat (STM3218).
Step 3: 5-Aminopentanal <=> 5-Aminopentanoate. 5-Aminopentanal + NAD+ + H2O <=> 5-Aminopentanoate + NADH + H+ (R12215, EC 1.2.1.19). Catalysed by aminobutyraldehyde dehydrogenase: ydcW (STM1597).
Step 4: 5-Aminopentanoate <=> 5-Oxopentanoate. 5-Aminopentanoate + 2-Oxoglutarate <=> 5-Oxopentanoate + L-Glutamate (R02274, EC 2.6.1.48). Catalysed by 4-aminobutyrate aminotransferase / (S)-3-amino-2-methylpropionate transaminase / 5-aminovalerate transaminase: gabT (STM2792).
Step 5: 5-Oxopentanoate <=> Glutarate. 5-Oxopentanoate + NAD+ + H2O <=> Glutarate + NADH + H+ (R02401, EC 1.2.1.20). Catalysed by succinate-semialdehyde dehydrogenase / glutarate-semialdehyde dehydrogenase: gabD (STM2791), STM4519.
Step 6: Glutarate + 2-Oxoglutarate <=> (S)-2-Hydroxyglutarate + Succinate. Glutarate + 2-Oxoglutarate + Oxygen <=> (S)-2-Hydroxyglutarate + Succinate + CO2 (R12216, EC 1.14.11.64). Catalysed by glutarate dioxygenase: STM2789.
Step 7: (S)-2-Hydroxyglutarate <=> 2-Oxoglutarate. (S)-2-Hydroxyglutarate + Quinone <=> 2-Oxoglutarate + Hydroquinone (R12217, EC 1.1.5.13). Catalysed by (S)-2-hydroxyglutarate dehydrogenase: ygaF (STM2790).

Homoprotocatechuate degradation, homoprotocatechuate => 2-oxohept-3-enedioate (module M00533, complete in this genome)
Step 1: 3,4-Dihydroxyphenylacetate <=> 2-Hydroxy-5-carboxymethylmuconate semialdehyde. 3,4-Dihydroxyphenylacetate + Oxygen <=> 2-Hydroxy-5-carboxymethylmuconate semialdehyde (R03303, EC 1.13.11.15). Catalysed by 3,4-dihydroxyphenylacetate 2,3-dioxygenase: hpaD (STM1103).
Step 2: 2-Hydroxy-5-carboxymethylmuconate semialdehyde <=> 5-Carboxymethyl-2-hydroxymuconate. 2-Hydroxy-5-carboxymethylmuconate semialdehyde + NAD+ + H2O <=> 5-Carboxymethyl-2-hydroxymuconate + NADH + H+ (R04418, EC 1.2.1.60). Catalysed by 5-carboxymethyl-2-hydroxymuconic-semialdehyde dehydrogenase: hpaE (STM1102).
Step 3: 5-Carboxymethyl-2-hydroxymuconate <=> 5-Carboxy-2-oxohept-3-enedioate (R04379, EC 5.3.3.10). Catalysed by 5-carboxymethyl-2-hydroxymuconate isomerase: hpaF (STM1104).
Step 4: 5-Carboxy-2-oxohept-3-enedioate <=> 2-Hydroxyhepta-2,4-dienedioate. 5-Carboxy-2-oxohept-3-enedioate <=> 2-Hydroxyhepta-2,4-dienedioate + CO2 (R04380, EC 4.1.1.68). Catalysed by 5-oxopent-3-ene-1,2,5-tricarboxylate decarboxylase / 2-hydroxyhepta-2,4-diene-1,7-dioate isomerase: hpaG (STM1101).
Step 5: 2-Hydroxyhepta-2,4-dienedioate <=> 2-Oxohept-3-enedioate. 2-Oxohept-3-enedioate <=> 2-Hydroxyhepta-2,4-dienedioate (R04134, EC 5.3.3.-). Catalysed by 5-oxopent-3-ene-1,2,5-tricarboxylate decarboxylase / 2-hydroxyhepta-2,4-diene-1,7-dioate isomerase: hpaG.

Ascorbate degradation, ascorbate => D-xylulose-5P (module M00550, complete in this genome)
Step 1: Ascorbate <=> L-Ascorbate 6-phosphate. Protein N(pi)-phospho-L-histidine + Ascorbate <=> Protein histidine + L-Ascorbate 6-phosphate (R07671, EC 2.7.1.194). Catalysed by ascorbate PTS system EIIA or EIIAB component: STM2344, ptxA (STM4385); ascorbate PTS system EIIB component: STM0885, STM2343, sgaB (STM4384); ascorbate PTS system EIIC component: STM0884, STM2342, sgaT (STM4383).
Step 2: L-Ascorbate 6-phosphate <=> 3-Dehydro-L-gulonate 6-phosphate. L-Ascorbate 6-phosphate + H2O <=> 3-Dehydro-L-gulonate 6-phosphate (R07677, EC 3.1.1.-). Catalysed by L-ascorbate 6-phosphate lactonase: yjfR (STM4382).
Step 3: 3-Dehydro-L-gulonate 6-phosphate <=> L-Xylulose 5-phosphate. 3-Dehydro-L-gulonate 6-phosphate + H+ <=> L-Xylulose 5-phosphate + CO2 (R07125, EC 4.1.1.85). Catalysed by 3-dehydro-L-gulonate-6-phosphate decarboxylase: sgbH (STM3675), sgaH (STM4386).
Step 4: L-Xylulose 5-phosphate <=> L-Ribulose 5-phosphate. L-Ribulose 5-phosphate <=> L-Xylulose 5-phosphate (R03244, EC 5.1.3.22). Catalysed by L-ribulose-5-phosphate 3-epimerase: sgbU (STM3676), sgaU (STM4387).
Step 5: L-Ribulose 5-phosphate <=> D-Xylulose 5-phosphate (R05850, EC 5.1.3.4). Catalysed by L-ribulose-5-phosphate 4-epimerase: araD (STM0101), sgbE (STM3677), sgaE (STM4388).

Methylcitrate cycle (module M00982, complete in this genome)
Step 1: Oxaloacetate + Propanoyl-CoA <=> 2-Methylcitrate. 2-Methylcitrate + CoA <=> Propanoyl-CoA + Oxaloacetate + H2O (R00931, EC 2.3.3.5). Catalysed by 2-methylcitrate synthase: prpC (STM0369).
Step 2: 2-Methylcitrate <=> 2-Methyl-trans-aconitate. Reaction R11263. No gene is listed for this step.
Step 3: 2-Methyl-trans-aconitate <=> (Z)-But-2-ene-1,2,3-tricarboxylate. Reaction R11264. No gene is listed for this step.
- Alternative to steps 2-3: 2-Methylcitrate <=> (Z)-But-2-ene-1,2,3-tricarboxylate. 2-Methylcitrate <=> (Z)-But-2-ene-1,2,3-tricarboxylate + H2O (R04424, EC 4.2.1.79). Catalysed by 2-methylcitrate dehydratase: prpD (STM0370).
Step 4: (Z)-But-2-ene-1,2,3-tricarboxylate <=> (2S,3R)-3-Hydroxybutane-1,2,3-tricarboxylate. (2S,3R)-3-Hydroxybutane-1,2,3-tricarboxylate <=> (Z)-But-2-ene-1,2,3-tricarboxylate + H2O (R04425, EC 4.2.1.99). Catalysed by aconitate hydratase 2 / 2-methylisocitrate dehydratase: acnB (STM0158); aconitate hydratase A / 2-methylisocitrate dehydratase: acnA (STM1712).
Step 5: (2S,3R)-3-Hydroxybutane-1,2,3-tricarboxylate <=> Succinate. (2S,3R)-3-Hydroxybutane-1,2,3-tricarboxylate <=> Pyruvate + Succinate (R00409, EC 4.1.3.30). Catalysed by isocitrate/methylisocitrate lyase: aceA (STM4184); methylisocitrate lyase: prpB (STM0368).
Step 6: Succinate <=> Fumarate. Quinone + Succinate <=> Hydroquinone + Fumarate (R02164, EC 1.3.5.1). Catalysed by succinate dehydrogenase flavoprotein subunit: sdhA (STM0734); succinate dehydrogenase iron-sulfur subunit: sdhB (STM0735); succinate dehydrogenase cytochrome b subunit: sdhC (STM0732); succinate dehydrogenase membrane anchor subunit: sdhD (STM0733); succinate dehydrogenase flavoprotein subunit: frdA (STM4343); succinate dehydrogenase iron-sulfur subunit: frdB (STM4342); succinate dehydrogenase subunit C: frdC (STM4341); succinate dehydrogenase subunit D: frdD (STM4340).
Step 7: Fumarate <=> (S)-Malate. (S)-Malate <=> Fumarate + H2O (R01082, EC 4.2.1.2). Catalysed by fumarate hydratase D: orf70 (STM1388); fumarate hydratase, class I: fumA (STM1468), fumB (STM4300); fumarate hydratase subunit alpha: STM0762; fumarate hydratase subunit beta: STM0761; fumarate hydratase, class II: fumC (STM1469).
Step 8: (S)-Malate <=> Oxaloacetate. (S)-Malate + NAD+ <=> Oxaloacetate + NADH + H+ (R00342, EC 1.1.1.37). Catalysed by malate dehydrogenase: mdh (STM3359).

Formaldehyde assimilation, ribulose monophosphate pathway (module M00345, complete in this genome)
Step 1: D-Ribulose 5-phosphate + Formaldehyde <=> D-arabino-Hex-3-ulose 6-phosphate (R05338, EC 4.1.2.43). Catalysed by 3-hexulose-6-phosphate synthase: STM2755.
Step 2: D-arabino-Hex-3-ulose 6-phosphate <=> D-Fructose 6-phosphate (R05339, EC 5.3.1.27). Catalysed by 6-phospho-3-hexuloisomerase: STM2756.
Step 3: D-Fructose 6-phosphate <=> D-Fructose 1,6-bisphosphate. ATP + D-Fructose 6-phosphate <=> ADP + D-Fructose 1,6-bisphosphate (R00756, EC 2.7.1.11). Catalysed by 6-phosphofructokinase 1: pfkA (STM4062); 6-phosphofructokinase 2: pfkB (STM1326).
Step 4: D-Fructose 1,6-bisphosphate <=> D-Glyceraldehyde 3-phosphate. D-Fructose 1,6-bisphosphate <=> Glycerone phosphate + D-Glyceraldehyde 3-phosphate (R01068, EC 4.1.2.13). Catalysed by fructose-bisphosphate aldolase, class II: fba (STM3068); fructose-bisphosphate aldolase, class I: fbaB (STM2141).

Entner-Doudoroff pathway, glucose-6P => glyceraldehyde-3P + pyruvate (module M00008, complete in this genome)
Step 1: beta-D-Glucose 6-phosphate <=> D-Glucono-1,5-lactone 6-phosphate. Reaction R02736 (zwf), as in step 1 of module M00004.
Step 2: D-Glucono-1,5-lactone 6-phosphate <=> 6-Phospho-D-gluconate. Reaction R02035 (ybhE), as in step 2 of module M00004.
Step 3: 6-Phospho-D-gluconate <=> 2-Dehydro-3-deoxy-6-phospho-D-gluconate. 6-Phospho-D-gluconate <=> 2-Dehydro-3-deoxy-6-phospho-D-gluconate + H2O (R02036, EC 4.2.1.12). Catalysed by phosphogluconate dehydratase: edd (STM1885).
Step 4: 2-Dehydro-3-deoxy-6-phospho-D-gluconate <=> D-Glyceraldehyde 3-phosphate + Pyruvate (R05605, EC 4.1.2.14). Catalysed by 2-dehydro-3-deoxyphosphogluconate aldolase / (4S)-4-hydroxy-2-oxoglutarate aldolase: eda (STM1884); 2-dehydro-3-deoxy-phosphogluconate aldolase: STM3767.

Assimilatory sulfate reduction, sulfate => H2S (module M00176, complete in this genome)
Step 1: Sulfate <=> Adenylyl sulfate. ATP + Sulfate <=> Diphosphate + Adenylyl sulfate (R00529, EC 2.7.7.4). Catalysed by sulfate adenylyltransferase subunit 1: cysN (STM2934); sulfate adenylyltransferase subunit 2: cysD (STM2935).
Step 2: Adenylyl sulfate <=> 3'-Phosphoadenylyl sulfate. ATP + Adenylyl sulfate <=> ADP + 3'-Phosphoadenylyl sulfate (R00509, EC 2.7.1.25). Catalysed by adenylylsulfate kinase: cysC (STM2933).
Step 3: 3'-Phosphoadenylyl sulfate <=> Sulfite. Thioredoxin + 3'-Phosphoadenylyl sulfate <=> Thioredoxin disulfide + Sulfite + Adenosine 3',5'-bisphosphate (R02021, EC 1.8.4.8). Catalysed by phosphoadenosine phosphosulfate reductase: cysH (STM2946).
Step 4: Sulfite <=> Hydrogen sulfide. Hydrogen sulfide + 3 NADP+ + 3 H2O <=> Sulfite + 3 NADPH + 3 H+ (R00858, EC 1.8.1.2). Catalysed by sulfite reductase (NADPH) flavoprotein alpha-component: cysJ (STM2948); sulfite reductase (NADPH) hemoprotein beta-component: cysI (STM2947); anaerobic sulfite reductase subunit C: asrC (STM2550); anaerobic sulfite reductase subunit A: asrA (STM2548); anaerobic sulfite reductase subunit B: asrB (STM2549).

Dissimilatory nitrate reduction, nitrate => ammonia (module M00530, complete in this genome)
Step 1: Nitrate => Nitrite. Nitrite + Acceptor + H2O <=> Nitrate + Reduced acceptor (R00798, EC 1.7.99.-). Catalysed by nitrate reductase / nitrite oxidoreductase, alpha subunit: narZ (STM1577), narG (STM1764); nitrate reductase / nitrite oxidoreductase, beta subunit: narY (STM1578), narH (STM1763); nitrate reductase gamma subunit: narV (STM1580), narI (STM1761); nitrate reductase (cytochrome): napA (STM2259); nitrate reductase (cytochrome), electron transfer subunit: napB (STM2256). Alternatively: Nitrate + Hydroquinone <=> Nitrite + Quinone + H2O (R09497, EC 1.7.5.1). Catalysed by nitrate reductase / nitrite oxidoreductase, alpha subunit: narZ, narG; nitrate reductase / nitrite oxidoreductase, beta subunit: narY, narH; nitrate reductase gamma subunit: narV, narI. Alternatively: 2 Ferrocytochrome + Nitrate <=> 2 Ferricytochrome + Nitrite + H2O (R03071, EC 1.9.6.1). Catalysed by nitrate reductase (cytochrome): napA.
Step 2: Nitrite <=> Ammonia. Ammonia + 3 NAD+ + 2 H2O <=> Nitrite + 3 NADH + 3 H+ (R00787, EC 1.7.1.15). Catalysed by nitrite reductase (NADH) large subunit: nirB (STM3474); nitrite reductase (NADH) small subunit: nirD (STM3475). Alternatively: Ammonia + 2 H2O + 6 Ferricytochrome c <=> Nitrite + 6 Ferrocytochrome c + 6 H+ (R05712, EC 1.7.2.2). Catalysed by nitrite reductase (cytochrome c-552): nrfA (STM4277).

Phosphate acetyltransferase-acetate kinase pathway, acetyl-CoA => acetate (module M00579, complete in this genome)
Step 1: Acetyl-CoA <=> Acetyl phosphate. Acetyl-CoA + Orthophosphate <=> CoA + Acetyl phosphate (R00230, EC 2.3.1.8). Catalysed by phosphate acetyltransferase: pta (STM2338).
Step 2: Acetyl phosphate <=> Acetate. ATP + Acetate <=> ADP + Acetyl phosphate (R00315, EC 2.7.2.1). Catalysed by acetate kinase: ackA (STM2337).

Reductive pentose phosphate cycle (Calvin cycle) (module M00165, partly present)
Step 1: CO2 + D-Ribulose 1,5-bisphosphate <=> 3-Phospho-D-glycerate. Reaction R00024. No gene is listed for this step.
Step 2: 3-Phospho-D-glycerate <=> 3-Phospho-D-glyceroyl phosphate. ATP + 3-Phospho-D-glycerate <=> ADP + 3-Phospho-D-glyceroyl phosphate (R01512, EC 2.7.2.3). Catalysed by phosphoglycerate kinase: pgk (STM3069).
Step 3: 3-Phospho-D-glyceroyl phosphate <=> D-Glyceraldehyde 3-phosphate. D-Glyceraldehyde 3-phosphate + Orthophosphate + NAD+ <=> 3-Phospho-D-glyceroyl phosphate + NADH + H+ (R01061, EC 1.2.1.12). Catalysed by glyceraldehyde 3-phosphate dehydrogenase (phosphorylating): gapA (STM1290).
Step 4: D-Glyceraldehyde 3-phosphate <=> Glycerone phosphate (R01015, EC 5.3.1.1). Catalysed by triosephosphate isomerase (TIM): tpiA (STM4081).
Step 5: D-Glyceraldehyde 3-phosphate + Glycerone phosphate <=> D-Fructose 1,6-bisphosphate. Reaction R01068 (fba, fbaB), as in step 4 of module M00345.
Step 6: D-Fructose 1,6-bisphosphate <=> D-Fructose 6-phosphate. D-Fructose 1,6-bisphosphate + H2O <=> D-Fructose 6-phosphate + Orthophosphate (R00762, EC 3.1.3.11). Catalysed by fructose-1,6-bisphosphatase II: glpX (STM4085); fructose-1,6-bisphosphatase I: fbp (STM4415).
Step 7: D-Fructose 6-phosphate + D-Glyceraldehyde 3-phosphate <=> D-Erythrose 4-phosphate + D-Xylulose 5-phosphate. Reaction R01067 (STM2340, STM2341, tktB, tktA), as in step 8 of module M00004.
Step 8: D-Erythrose 4-phosphate + Glycerone phosphate <=> Sedoheptulose 1,7-bisphosphate. Sedoheptulose 1,7-bisphosphate <=> Glycerone phosphate + D-Erythrose 4-phosphate (R01829, EC 4.1.2.13). Catalysed by fructose-bisphosphate aldolase, class II: fba; fructose-bisphosphate aldolase, class I: fbaB.
Step 9: From the product of step 7: D-Erythrose 4-phosphate + D-Fructose 6-phosphate <=> Sedoheptulose 7-phosphate + D-Glyceraldehyde 3-phosphate. Reaction R08575 (talB, talA), as in step 7 of module M00004.
Step 10: From the product of step 8: Sedoheptulose 1,7-bisphosphate <=> Sedoheptulose 7-phosphate. Reaction R01845. No gene is listed for this step.
Step 11: Sedoheptulose 7-phosphate + D-Glyceraldehyde 3-phosphate <=> D-Ribose 5-phosphate + D-Xylulose 5-phosphate. Reaction R01641 (STM2340, STM2341, tktB, tktA), as in step 6 of module M00004.
Step 12: D-Ribose 5-phosphate <=> D-Ribulose 5-phosphate. Reaction R01056 (rpiA), as in step 5 of module M00004.
Step 13: From the product of step 11: D-Xylulose 5-phosphate <=> D-Ribulose 5-phosphate. Reaction R01529 (rpe, STM4080), as in step 4 of module M00004.
Step 14: D-Ribulose 5-phosphate <=> D-Ribulose 1,5-bisphosphate. ATP + D-Ribulose 5-phosphate <=> ADP + D-Ribulose 1,5-bisphosphate (R01523, EC 2.7.1.19). Catalysed by phosphoribulokinase: prkB (STM3464).

Reductive citrate cycle (Arnon-Buchanan cycle) (module M00173, partly present)
Step 1: Acetyl-CoA <=> Pyruvate. 2 Reduced ferredoxin + Acetyl-CoA + CO2 + 2 H+ <=> 2 Oxidized ferredoxin + Pyruvate + CoA (R01196, EC 1.2.7.1). Catalysed by pyruvate-ferredoxin/flavodoxin oxidoreductase: nifJ (STM1651). Alternatively: Pyruvate + CoA + Oxidized flavodoxin <=> Acetyl-CoA + CO2 + Reduced flavodoxin (R10866, EC 1.2.8.1). Catalysed by pyruvate-ferredoxin/flavodoxin oxidoreductase: nifJ.
Step 2: Pyruvate <=> Phosphoenolpyruvate. ATP + Pyruvate + H2O <=> AMP + Phosphoenolpyruvate + Orthophosphate (R00199, EC 2.7.9.2). Catalysed by pyruvate, water dikinase: pps (STM1349).
Step 3: Phosphoenolpyruvate <=> Oxaloacetate. Orthophosphate + Oxaloacetate <=> H2O + Phosphoenolpyruvate + CO2 (R00345, EC 4.1.1.31). Catalysed by phosphoenolpyruvate carboxylase: ppc (STM4119).
Step 4: Oxaloacetate <=> (S)-Malate. Reaction R00342 (mdh), as in step 8 of module M00982.
Step 5: (S)-Malate <=> Fumarate. Reaction R01082 (orf70, fumA, fumB, STM0762, STM0761, fumC), as in step 7 of module M00982.
Step 6: Fumarate <=> Succinate. Reaction R02164 (sdhA, sdhB, sdhC, sdhD, frdA, frdB, frdC, frdD), as in step 6 of module M00982.
Step 7: Succinate <=> Succinyl-CoA. ATP + Succinate + CoA <=> ADP + Orthophosphate + Succinyl-CoA (R00405, EC 6.2.1.5). Catalysed by succinyl-CoA synthetase alpha subunit: sucD (STM0739); succinyl-CoA synthetase beta subunit: sucC (STM0738).
Step 8: Succinyl-CoA <=> 2-Oxoglutarate. Reaction R01197. No gene is listed for this step.
Step 9: 2-Oxoglutarate <=> Isocitrate. Isocitrate + NADP+ <=> 2-Oxoglutarate + CO2 + NADPH + H+ (R00267, EC 1.1.1.42). Catalysed by isocitrate dehydrogenase: icdA (STM1238).
Step 10: Isocitrate <=> cis-Aconitate. Isocitrate <=> cis-Aconitate + H2O (R01900, EC 4.2.1.3). Catalysed by aconitate hydratase 2 / 2-methylisocitrate dehydratase: acnB; aconitate hydratase A / 2-methylisocitrate dehydratase: acnA.
Step 11: cis-Aconitate <=> Citrate. Citrate <=> cis-Aconitate + H2O (R01325, EC 4.2.1.3). Catalysed by aconitate hydratase 2 / 2-methylisocitrate dehydratase: acnB; aconitate hydratase A / 2-methylisocitrate dehydratase: acnA.
Step 12: Citrate <=> (3S)-Citryl-CoA. Reaction R01322. No gene is listed for this step.
Step 13: (3S)-Citryl-CoA <=> Oxaloacetate + Acetyl-CoA. Reaction R00354. No gene is listed for this step.

Dicarboxylate-hydroxybutyrate cycle (module M00374, partly present)
Step 1: Acetyl-CoA <=> Pyruvate. Reaction R01196 (nifJ), as in step 1 of module M00173.
Step 2: Pyruvate <=> Phosphoenolpyruvate. Reaction R00199 (pps), as in step 2 of module M00173.
Step 3: Phosphoenolpyruvate <=> Oxaloacetate. Reaction R00345 (ppc), as in step 3 of module M00173.
Step 4: Oxaloacetate <=> (S)-Malate. Reaction R00342 (mdh), as in step 8 of module M00982.
Step 5: (S)-Malate <=> Fumarate. Reaction R01082 (orf70, fumA, fumB, STM0762, STM0761, fumC), as in step 7 of module M00982.
Step 6: Fumarate <=> Succinate. Reaction R02164 (sdhA, sdhB, sdhC, sdhD, frdA, frdB, frdC, frdD), as in step 6 of module M00982.
Step 7: Succinate <=> Succinyl-CoA. Reaction R00405 (sucD, sucC), as in step 7 of module M00173.
Step 8: Succinyl-CoA <=> Succinate semialdehyde. Reaction R09280. No gene is listed for this step.
Step 9: Succinate semialdehyde <=> 4-Hydroxybutanoic acid. Reaction R09281. No gene is listed for this step.
Step 10: 4-Hydroxybutanoic acid <=> 4-Hydroxybutyryl-CoA. Reaction R09279. No gene is listed for this step.
Step 11: 4-Hydroxybutyryl-CoA <=> Crotonoyl-CoA. Reaction R10782. No gene is listed for this step.
Step 12: Crotonoyl-CoA <=> (S)-3-Hydroxybutanoyl-CoA. (S)-3-Hydroxybutanoyl-CoA <=> Crotonoyl-CoA + H2O (R03026, EC 4.2.1.17). Catalysed by 3-hydroxyacyl-CoA dehydrogenase / enoyl-CoA hydratase / 3-hydroxybutyryl-CoA epimerase: yfcX (STM2388); 3-hydroxyacyl-CoA dehydrogenase / enoyl-CoA hydratase / 3-hydroxybutyryl-CoA epimerase / enoyl-CoA isomerase: fadB (STM3983).
Step 13: (S)-3-Hydroxybutanoyl-CoA <=> Acetoacetyl-CoA. (S)-3-Hydroxybutanoyl-CoA + NAD+ <=> Acetoacetyl-CoA + NADH + H+ (R01975, EC 1.1.1.35). Catalysed by 3-hydroxyacyl-CoA dehydrogenase / enoyl-CoA hydratase / 3-hydroxybutyryl-CoA epimerase: yfcX; 3-hydroxyacyl-CoA dehydrogenase / enoyl-CoA hydratase / 3-hydroxybutyryl-CoA epimerase / enoyl-CoA isomerase: fadB.
Step 14: Acetoacetyl-CoA <=> Acetyl-CoA. 2 Acetyl-CoA <=> CoA + Acetoacetyl-CoA (R00238, EC 2.3.1.16, 2.3.1.9). Catalysed by acetyl-CoA C-acetyltransferase: yqeF (STM3019); acetyl-CoA acyltransferase: yfcY (STM2389), fadA (STM3982).

Galacturonate degradation, bacteria, galacturonate => pyruvate + glyceraldehyde-3P (module M00631, partly present)
Step 1: D-Galacturonate <=> D-Tagaturonate (R01983, EC 5.3.1.12). Catalysed by glucuronate isomerase: STM3137.
Step 2: D-Tagaturonate <=> D-Altronate. Reaction R02555. No gene is listed for this step.
Step 3: D-Altronate <=> 2-Dehydro-3-deoxy-D-gluconate. D-Altronate <=> 2-Dehydro-3-deoxy-D-gluconate + H2O (R01540, EC 4.2.1.7). Catalysed by altronate dehydratase small subunit: STM0649; altronate dehydratase large subunit: STM0650.
Step 4: 2-Dehydro-3-deoxy-D-gluconate <=> 2-Dehydro-3-deoxy-6-phospho-D-gluconate. ATP + 2-Dehydro-3-deoxy-D-gluconate <=> ADP + 2-Dehydro-3-deoxy-6-phospho-D-gluconate (R01541, EC 2.7.1.45). Catalysed by 2-dehydro-3-deoxygluconokinase: kdgK (STM3612).
Step 5: 2-Dehydro-3-deoxy-6-phospho-D-gluconate <=> Pyruvate + D-Glyceraldehyde 3-phosphate. Reaction R05605 (eda, STM3767), as in step 4 of module M00008.

Further reactions
- Acetyl-CoA <=> Malonyl-CoA. ATP + Acetyl-CoA + HCO3- <=> ADP + Orthophosphate + Malonyl-CoA (R00742, EC 6.4.1.2). Catalysed by acetyl-CoA carboxylase, biotin carboxylase subunit: accC (STM3380); acetyl-CoA carboxylase carboxyl transferase subunit alpha: accA (STM0232); acetyl-CoA carboxylase carboxyl transferase subunit beta: accD (STM2366); acetyl-CoA carboxylase biotin carboxyl carrier protein: accB (STM3379).
- 3-Hydroxypropionyl-CoA <=> Propenoyl-CoA. 3-Hydroxypropionyl-CoA <=> Propenoyl-CoA + H2O (R03045, EC 4.2.1.17). Catalysed by 3-hydroxyacyl-CoA dehydrogenase / enoyl-CoA hydratase / 3-hydroxybutyryl-CoA epimerase: yfcX; 3-hydroxyacyl-CoA dehydrogenase / enoyl-CoA hydratase / 3-hydroxybutyryl-CoA epimerase / enoyl-CoA isomerase: fadB.
- Propenoyl-CoA <=> Propanoyl-CoA. Propanoyl-CoA + NADP+ <=> Propenoyl-CoA + NADPH + H+ (R00919, EC 1.3.1.-). Catalysed by acrylyl-CoA reductase (NADPH): yhdH (STM3376).
- Acetaldehyde <=> Acetyl-CoA. Acetaldehyde + CoA + NAD+ <=> Acetyl-CoA + NADH + H+ (R00228, EC 1.2.1.10). Catalysed by aldehyde dehydrogenase: eutE (STM2463); acetaldehyde dehydrogenase / alcohol dehydrogenase: adhE (STM1749).
- Oxaloacetate + Acetyl-CoA <=> Citrate. Citrate + CoA <=> Acetyl-CoA + H2O + Oxaloacetate (R00351, EC 2.3.3.1, 2.3.3.5). Catalysed by citrate synthase: gltA (STM0730); 2-methylcitrate synthase: prpC.
- Isocitrate <=> Oxalosuccinate. Isocitrate + NADP+ <=> Oxalosuccinate + NADPH + H+ (R01899, EC 1.1.1.42). Catalysed by isocitrate dehydrogenase: icdA.
- Oxalosuccinate <=> 2-Oxoglutarate. Oxalosuccinate <=> 2-Oxoglutarate + CO2 (R00268, EC 1.1.1.42). Catalysed by isocitrate dehydrogenase: icdA.
- 2-Oxoglutarate <=> L-Glutamate. L-Glutamate + NADP+ + H2O <=> 2-Oxoglutarate + Ammonia + NADPH + H+ (R00248, EC 1.4.1.13, 1.4.1.3, 1.4.1.4). Catalysed by glutamate dehydrogenase (NAD(P)+): STM1795; glutamate dehydrogenase (NADP+): gdhA (STM1299); glutamate synthase (NADPH) large chain: gltB (STM3330); glutamate synthase (NADPH) small chain: gltD (STM3331).
- L-Lysine <=> D-Lysine (R00460, EC 5.1.1.10). Catalysed by amino-acid racemase: ygeA (STM3015).
- 2-Oxoadipate <=> (R)-2-Hydroxyglutarate. 2-Oxoadipate + Oxygen <=> (R)-2-Hydroxyglutarate + CO2 (R13011, EC 1.13.11.93). Catalysed by 2-oxoadipate dioxygenase/decarboxylase: STM1624.
- (R)-2-Hydroxyglutarate <=> 2-Oxoglutarate (R13036, EC 1.1.-.-). Catalysed by (R)-2-hydroxyglutarate dehydrogenase: ydiJ (STM1365).
- Glycine <=> L-Serine. 5,10-Methylenetetrahydrofolate + Glycine + H2O <=> Tetrahydrofolate + L-Serine (R00945, EC 2.1.2.1). Catalysed by glycine hydroxymethyltransferase: glyA (STM2555).
- Hydroxypyruvate <=> D-Glycerate. D-Glycerate + NAD+ <=> Hydroxypyruvate + NADH + H+ (R01388, EC 1.1.1.81). Catalysed by glyoxylate/hydroxypyruvate/2-ketogluconate reductase: yiaE (STM3646); glyoxylate/hydroxypyruvate reductase: ycdW (STM1135).
- D-Glycerate <=> 2-Phospho-D-glycerate. D-Glycerate + ATP <=> 2-Phospho-D-glycerate + ADP (R08572, EC 2.7.1.165). Catalysed by glycerate 2-kinase: glxK (STM0525), STM2959, garK (STM3247).
- 2-Phospho-D-glycerate <=> Phosphoenolpyruvate. 2-Phospho-D-glycerate <=> Phosphoenolpyruvate + H2O (R00658, EC 4.2.1.11). Catalysed by enolase 1/2/3: eno (STM2952).
- 5-Carboxy-2-pentenoyl-CoA <=> (3S)-3-Hydroxyadipyl-CoA. 5-Carboxy-2-pentenoyl-CoA + H2O <=> (3S)-3-Hydroxyadipyl-CoA (R06942, EC 4.2.1.17). Catalysed by 3-hydroxyacyl-CoA dehydrogenase / enoyl-CoA hydratase / 3-hydroxybutyryl-CoA epimerase: yfcX; 3-hydroxyacyl-CoA dehydrogenase / enoyl-CoA hydratase / 3-hydroxybutyryl-CoA epimerase / enoyl-CoA isomerase: fadB.
- (3S)-3-Hydroxyadipyl-CoA <=> 3-Oxoadipyl-CoA. (3S)-3-Hydroxyadipyl-CoA + NAD+ <=> 3-Oxoadipyl-CoA + NADH + H+ (R06941, EC 1.1.1.35). Catalysed by 3-hydroxyacyl-CoA dehydrogenase / enoyl-CoA hydratase / 3-hydroxybutyryl-CoA epimerase: yfcX; 3-hydroxyacyl-CoA dehydrogenase / enoyl-CoA hydratase / 3-hydroxybutyryl-CoA epimerase / enoyl-CoA isomerase: fadB.
- 3-Oxoadipyl-CoA <=> Succinyl-CoA. Succinyl-CoA + Acetyl-CoA <=> CoA + 3-Oxoadipyl-CoA (R00829, EC 2.3.1.16). Catalysed by acetyl-CoA acyltransferase: yfcY, fadA.
- Acetate <=> Acetyl-CoA. ATP + Acetate + CoA <=> AMP + Diphosphate + Acetyl-CoA (R00235, EC 6.2.1.1). Catalysed by acetyl-CoA synthetase: acs (STM4275).
- CO2 <=> Formate. CO2 + Hydrogen <=> Formate (R12754, EC 1.17.98.5). Catalysed by formate dehydrogenase (hydrogenase) / hydrogen-dependent carbon dioxide reductase: fdhF (STM4285).
- 10-Formyltetrahydrofolate <=> 5,10-Methenyltetrahydrofolate. 5,10-Methenyltetrahydrofolate + H2O <=> 10-Formyltetrahydrofolate + H+ (R01655, EC 3.5.4.9). Catalysed by methylenetetrahydrofolate dehydrogenase (NADP+) / methenyltetrahydrofolate cyclohydrolase: folD (STM0542).
- 5,10-Methenyltetrahydrofolate <=> 5,10-Methylenetetrahydrofolate. 5,10-Methylenetetrahydrofolate + NADP+ <=> 5,10-Methenyltetrahydrofolate + NADPH (R01220, EC 1.5.1.5). Catalysed by methylenetetrahydrofolate dehydrogenase (NADP+) / methenyltetrahydrofolate cyclohydrolase: folD.
- 5,10-Methylenetetrahydrofolate <=> 5-Methyltetrahydrofolate. 5-Methyltetrahydrofolate + NAD+ <=> 5,10-Methylenetetrahydrofolate + NADH + H+ (R07168, EC 1.5.1.54). Catalysed by methylenetetrahydrofolate reductase (NADH): metF (STM4105).
- (2R)-3-Sulfolactate <=> 3-Sulfopyruvate. (2R)-3-Sulfolactate + NAD+ <=> 3-Sulfopyruvate + NADH + H+ (R07136, EC 1.1.1.37). Catalysed by malate dehydrogenase: mdh.
- D-Galactonate <=> 2-Dehydro-3-deoxy-D-galactonate. D-Galactonate <=> 2-Dehydro-3-deoxy-D-galactonate + H2O (R03033, EC 4.2.1.6). Catalysed by galactonate dehydratase: dgoA (STM3828).
- L-Aspartate <=> 4-Phospho-L-aspartate. ATP + L-Aspartate <=> ADP + 4-Phospho-L-aspartate (R00480, EC 2.7.2.4). Catalysed by aspartate kinase: lysC (STM4220); bifunctional aspartokinase / homoserine dehydrogenase 1: thrA (STM0002); bifunctional aspartokinase / homoserine dehydrogenase 2: metL (STM4101).
- 4-Phospho-L-aspartate <=> L-Aspartate 4-semialdehyde. L-Aspartate 4-semialdehyde + Orthophosphate + NADP+ <=> 4-Phospho-L-aspartate + NADPH + H+ (R02291, EC 1.2.1.11). Catalysed by aspartate-semialdehyde dehydrogenase: asd (STM3539).
- 3-Oxopropanoate <=> Acetyl-CoA. 3-Oxopropanoate + CoA + NAD+ <=> Acetyl-CoA + CO2 + NADH + H+ (R00705, EC 1.2.1.18, 1.2.1.27). Catalysed by malonate-semialdehyde dehydrogenase (acetylating) / methylmalonate-semialdehyde dehydrogenase: STM4421.
- 3-Oxopropanoate <=> Acetyl-CoA. 3-Oxopropanoate + CoA + NADP+ <=> Acetyl-CoA + CO2 + NADPH + H+ (R00706, EC 1.2.1.18). Catalysed by malonate-semialdehyde dehydrogenase (acetylating) / methylmalonate-semialdehyde dehydrogenase: STM4421.
- Oxaloacetate <=> Phosphoenolpyruvate. ATP + Oxaloacetate <=> ADP + Phosphoenolpyruvate + CO2 (R00341, EC 4.1.1.49). Catalysed by phosphoenolpyruvate carboxykinase (ATP): pckA (STM3500).
- (S)-Malate <=> Pyruvate + CO2. (S)-Malate + NADP+ <=> Pyruvate + CO2 + NADPH + H+ (R00216, EC 1.1.1.40). Catalysed by malate dehydrogenase (oxaloacetate-decarboxylating)(NADP+): maeB (STM2472).
- Acetaldehyde <=> Acetate. Acetaldehyde + NADP+ + H2O <=> Acetate + NADPH + H+ (R00711, EC 1.2.1.-). Catalysed by aldehyde dehydrogenase: aldB (STM3680).
- Ethylene glycol <=> Glycolaldehyde. Ethylene glycol + NAD+ <=> Glycolaldehyde + NADH + H+ (R01781, EC 1.1.1.77). Catalysed by lactaldehyde reductase: fucO (STM2973).
- Glycolate <=> Glyoxylate. Glycolate + NADP+ <=> Glyoxylate + NADPH + H+ (R00465, EC 1.1.1.79). Catalysed by glyoxylate/hydroxypyruvate/2-ketogluconate reductase: yiaE; glyoxylate/hydroxypyruvate reductase: ycdW.
- (S)-Malate <=> Glyoxylate. (S)-Malate + CoA <=> Acetyl-CoA + H2O + Glyoxylate (R00472, EC 2.3.3.9). Catalysed by malate synthase: aceB (STM4183).
- Pyruvate <=> Phosphoenolpyruvate. ATP + Pyruvate <=> ADP + Phosphoenolpyruvate (R00200, EC 2.7.1.40). Catalysed by pyruvate kinase: pykF (STM1378), pykA (STM1888).
- Phosphonoacetaldehyde <=> Acetaldehyde. Phosphonoacetaldehyde + H2O <=> Acetaldehyde + Orthophosphate (R00747, EC 3.11.1.1). Catalysed by phosphonoacetaldehyde hydrolase: phnX (STM0432).
- Pyruvate <=> Acetyl-CoA. Pyruvate + CoA + NAD+ <=> Acetyl-CoA + CO2 + NADH + H+ (R00209, EC 1.2.1.104). Catalysed by pyruvate dehydrogenase E1 component: aceE (STM0152); dihydrolipoyl dehydrogenase: lpdA (STM0154); pyruvate dehydrogenase E2 component (dihydrolipoyllysine-residue acetyltransferase): aceF (STM0153).
- Pyruvate <=> Acetyl-CoA. Acetyl-CoA + Formate <=> CoA + Pyruvate (R00212, EC 2.3.1.54). Catalysed by formate C-acetyltransferase: pflB (STM0973), tdcE (STM3241).
- Pyruvate + Succinate semialdehyde <=> 2,4-Dihydroxyhept-2-enedioate. Succinate semialdehyde + Pyruvate <=> 2,4-Dihydroxyhept-2-enedioate (R01647, EC 4.1.2.52). Catalysed by 4-hydroxy-2-oxoheptanedioate aldolase: hpaI (STM1106).
- Succinate semialdehyde <=> Succinate. Succinate semialdehyde + NAD+ + H2O <=> Succinate + NADH + H+ (R00713, EC 1.2.1.16, 1.2.1.24). Catalysed by succinate-semialdehyde dehydrogenase / glutarate-semialdehyde dehydrogenase: gabD, STM4519; succinate-semialdehyde dehydrogenase: yneI (STM1524).
- Succinate semialdehyde <=> Succinate. Succinate semialdehyde + NADP+ + H2O <=> Succinate + NADPH + H+ (R00714, EC 1.2.1.16, 1.2.1.79). Catalysed by succinate-semialdehyde dehydrogenase / glutarate-semialdehyde dehydrogenase: gabD, STM4519; succinate-semialdehyde dehydrogenase: yneI.
- L-Glutamate <=> L-Glutamine. 2 L-Glutamate + NADP+ <=> L-Glutamine + 2-Oxoglutarate + NADPH + H+ (R00114, EC 1.4.1.13). Catalysed by glutamate synthase (NADPH) large chain: gltB; glutamate synthase (NADPH) small chain: gltD.
- L-Glutamate <=> 2-Oxoglutarate. L-Glutamate + NAD+ + H2O <=> 2-Oxoglutarate + Ammonia + NADH + H+ (R00243, EC 1.4.1.3). Catalysed by glutamate dehydrogenase (NAD(P)+): STM1795.
- 2-Oxoglutarate <=> Succinyl-CoA. 2-Oxoglutarate + CoA + NAD+ <=> Succinyl-CoA + CO2 + NADH + H+ (R08549, EC 1.2.1.105). Catalysed by 2-oxoglutarate dehydrogenase E1 component: sucA (STM0736); dihydrolipoyl dehydrogenase: lpdA; 2-oxoglutarate dehydrogenase E2 component (dihydrolipoamide succinyltransferase): sucB (STM0737).
